One subsystem of Lreu_LR19 (Lactobacillus_reuteri_MM41A_GEM), a genome-scale metabolic model of Limosilactobacillus reuteri: 7 reactions and 5 genes.
The model file names no subsystems; reactions are grouped by the subsystem or pathway that their identifiers have in BiGG, VMH, KEGG or MetaCyc, so a group may be only a fragment of its pathway.

reaction | equation | compartment | EC | gene rule | PMID
Hydroxymethylglutaryl CoA reductase | CoA + R Mevalonate + 2 NADP+ <-> 2 H+ + Hydroxymethylglutaryl CoA + 2 NADPH | cytosol | 1.1.1.34 | DKZ27_02265 or DKZ27_08855 | -
Mevalonate kinase  atp | ATP + R Mevalonate -> R 5 Phosphomevalonate + ADP + H+ | cytosol | 2.7.1.36 | DKZ27_00510 | -
phosphomevalonate kinase | R 5 Phosphomevalonate + ATP -> R 5 Diphosphomevalonate + ADP | cytosol | 2.7.4.2 | DKZ27_00520 | -
Diphosphomevalonate decarboxylase | R 5 Diphosphomevalonate + ATP -> ADP + CO2 + Isopentenyl diphosphate + Phosphate | cytosol | 4.1.1.33 | DKZ27_00515 | -
mevalonate kinase (ctp) | CTP + R Mevalonate -> R 5 Phosphomevalonate + CDP + H+ | cytosol | 2.7.1.36 | DKZ27_00510 | -
mevalonate kinase (gtp) | GTP + R Mevalonate -> R 5 Phosphomevalonate + GDP + H+ | cytosol | 2.7.1.36 | DKZ27_00510 | -
mevalonate kinase (utp) | R Mevalonate + UTP -> R 5 Phosphomevalonate + H+ + UDP | cytosol | 2.7.1.36 | DKZ27_00510 | -

Subsystem: Sterol Biosynthesis